D-xylose degradation I in an organism or community that the file does not name
Subsystem of myb71 (jotech/gapseq), a genome-scale metabolic model of an organism or community that the file does not name. It holds 7 reactions and 2 genes.

1. D-glucose aldose-ketose-isomerase (rxn00223_c0), EC 5.3.1.5
   D-Glucose <=> D-Fructose  (cytosol)
   Genes: MYb71_2_1472

2. D-glucose aldose-ketose-isomerase (rxn15035_c0), EC 5.3.1.5
   beta-D-Glucose <=> D-Fructose  (cytosol)
   Genes: MYb71_2_1472

3. alpha-D-Glucose aldose-ketose-isomerase (rxn15087_c0), EC 5.3.1.5
   ALPHA-D-GLUCOSE <=> D-Fructose  (cytosol)
   Genes: MYb71_2_1472

4. D-xylose aldose-ketose-isomerase (rxn01044_c0), EC 5.3.1.5
   Xylose <=> D-Lyxulose  (cytosol)
   Genes: MYb71_2_1472

5. ATP:D-xylulose 5-phosphotransferase (rxn01199_c0), EC 2.7.1.17
   ATP + D-Lyxulose => H+ + ADP + D-Xylulose5-phosphate  (cytosol)
   Genes: MYb71_2_1471

6. D-xylose aldose-ketose-isomerase (rxn15191_c0), EC 5.3.1.5
   alpha-D-Xylose <=> D-Lyxulose  (cytosol)
   Genes: MYb71_2_1472

7. D-xylose aldose-ketose-isomerase (rxn15192_c0), EC 5.3.1.5
   beta-D-Xylose <=> D-Lyxulose  (cytosol)
   Genes: MYb71_2_1472

Genes: MYb71_2_1472, MYb71_2_1471